JX_bin_26_pep (JianfengLiu1/Biohydrogen_GEMs_iMeta): Inorganic Ion Transport and Metabolism
Organism: an organism or community that the file does not name
3 reactions.
The model file names no subsystems; reactions are grouped by the subsystem or pathway that their identifiers have in BiGG, VMH, KEGG or MetaCyc, so a group may be only a fragment of its pathway.

reaction | equation | compartment | EC | gene rule | PMID
H2SO: Hydrogen sulfide oxidation | Hydrogen sulfide + 2 O2 → 2 H+ + Sulfate | cytosol | - | none (spontaneous) | -
NH4tpp: Ammonia reversible transport (periplasm) | Ammonium [periplasm] ⇌ Ammonium [cytosol] | several | - | none (spontaneous) | -
O2tpp: O2 transport via diffusion (periplasm) | O2 [periplasm] ⇌ O2 [cytosol] | several | - | none (spontaneous) | -